Serinicoccus-marinus (paromita98/RECONSTRUCTION-OF-GENOME-SCALE-METABOLIC-MODEL): pyrimidine deoxyribonucleotides biosynthesis from CTP
Organism: Serinicoccus marinus
20 reactions and 4 genes.

reaction | equation | compartment | EC | gene rule | PMID
ATP phosphohydrolase (protein-secreting) | H2O + ATP → Phosphate + H+ + ADP | cytosol | 7.1.2.2, 3.6.3.14 | (NZ_CP043808_1_647474_649036 and NZ_CP043808_1_650103_651554) or NZ_CP043808_1_1488991_1490535 | -
ATP:2'-deoxy-5-hydroxymethylcytidine-5'-diphosphate phosphotransferase | ATP + 2'-Deoxy-5-hydroxymethylcytidine-5'-diphosphate ⇌ ADP + 2'-Deoxy-5-hydroxymethylcytidine-5'-triphosphate | cytosol | 2.7.4.6 | - | -
ATP:UDP phosphotransferase | ATP + UDP ⇌ ADP + UTP | cytosol | 2.7.4.6 | - | -
ATP:GDP phosphotransferase | ATP + GDP ⇌ ADP + GTP | cytosol | 2.7.4.6 | - | -
ATP:nucleoside-diphosphate phosphotransferase | ATP + NDP ⇌ ADP + NTP | cytosol | 2.7.4.6 | - | -
ATP:CDP phosphotransferase | ATP + CDP ⇌ ADP + CTP | cytosol | 2.7.4.6 | - | -
ATP:IDP phosphotransferase | ATP + IDP ⇌ ADP + ITP | cytosol | 2.7.4.6 | - | -
ATP:dTMP phosphotransferase | H+ + ATP + dTMP ⇌ ADP + dTDP | cytosol | 2.7.4.12, 2.7.4.13, 2.7.4.9 | - | -
ATP:dTDP phosphotransferase | ATP + dTDP ⇌ ADP + TTP | cytosol | 2.7.4.6 | - | -
ATP:dUMP phosphotransferase | H+ + ATP + dUMP ⇌ ADP + dUDP | cytosol | 2.7.4.12, 2.7.4.13, 2.7.4.9 | - | -
ATP:dUDP phosphotransferase | ATP + dUDP ⇌ ADP + dUTP | cytosol | 2.7.4.6 | - | -
ATP:dIDP phosphotransferase | ATP + dIDP ⇌ ADP + dITP | cytosol | 2.7.4.6 | - | -
ATP:dADP phosphotransferase | ATP + dADP ⇌ ADP + dATP | cytosol | 2.7.4.6 | - | -
ATP:dGDP phosphotransferase | ATP + dGDP ⇌ ADP + dGTP | cytosol | 2.7.4.6 | - | -
ATP:dCDP phosphotransferase | ATP + dCDP ⇌ ADP + dCTP | cytosol | 2.7.4.6 | - | -
2'-Deoxyadenosine 5'-diphosphate:oxidized-thioredoxin 2'-oxidoreductase | ADP + trdrd → H2O + dADP + trdox | cytosol | 1.17.4.1 | NZ_CP043808_1_1506321_1504006 | -
2'-Deoxyribonucleoside diphosphate:oxidized-thioredoxin 2'-oxidoreductase | H2O + trdox + 2'-Deoxyribonucleoside diphosphate ⇌ trdrd + Ribonucleoside diphosphate | cytosol | 1.17.4.1 | NZ_CP043808_1_1506321_1504006 | -
2'-Deoxyguanosine 5'-diphosphate:oxidized-thioredoxin 2'-oxidoreductase | GDP + trdrd → H2O + dGDP + trdox | cytosol | 1.17.4.1 | NZ_CP043808_1_1506321_1504006 | -
2'-Deoxyuridine 5'-diphosphate:oxidized-thioredoxin 2'-oxidoreductase | UDP + trdrd → H2O + dUDP + trdox | cytosol | 1.17.4.1 | NZ_CP043808_1_1506321_1504006 | -
2'-Deoxycytidine diphosphate:oxidized-thioredoxin 2'-oxidoreductase | CDP + trdrd → H2O + dCDP + trdox | cytosol | 1.17.4.1 | NZ_CP043808_1_1506321_1504006 | -